SRR9274673.asm1 (Gibbons-Lab/2021_microbiome_course_data): Thiamine metabolism
Organism: an organism or community that the file does not name
5 reactions and 3 genes.
The model file names no subsystems; reactions are grouped by the subsystem or pathway that their identifiers have in BiGG, VMH, KEGG or MetaCyc, so a group may be only a fragment of its pathway.

reaction | equation | compartment | EC | gene rule | PMID
4 amino 5 hydroxymethyl 2 methylpyrimidine synthetase | 5-amino-1-(5-phospho-D-ribosyl)imidazole + 2 H+ => 4-Amino-5-hydroxymethyl-2-methylpyrimidine + Glycolaldehyde + Phosphate | cytosol | - | k141_315_123 | -
Thiamin phosphatase | H2O + Thiamin monophosphate => Phosphate + Thiamin | cytosol | 3.1.3.2 | - | -
Thiamine diphosphokinase | ATP + Thiamin => AMP + H+ + Thiamine diphosphate | cytosol | 2.7.6.2 | k141_34_28 | -
Thiaminase | H2O + Thiamin => 4-Amino-5-hydroxymethyl-2-methylpyrimidine + 4-Methyl-5-(2-hydroxyethyl)-thiazole + H+ | cytosol | 3.5.99.2 | - | -
Thiazole synthesis from xylulose | L-Cysteine + 1-deoxy-D-xylulose + Oxidized ferredoxin + L-Tyrosine => 4-Hydroxy-benzyl alcohol + 4-Methyl-5-(2-hydroxyethyl)-thiazole + CO2 + Reduced ferredoxin + H2O + 2 H+ + Ammonium + Pyruvate | cytosol | - | k141_315_124 | -

Genes: k141_315_123, k141_315_124, k141_34_28